Ubiquinone and other terpenoid-quinone biosynthesis in an organism or community that the file does not name
Subsystem of universe_archaea (cdanielmachado/carveme), a genome-scale metabolic model of an organism or community that the file does not name. It holds 3 reactions.
The model file names no subsystems; reactions are grouped by the subsystem or pathway that their identifiers have in BiGG, VMH, KEGG or MetaCyc, so a group may be only a fragment of its pathway.

reaction | equation | compartment | EC | gene rule | PMID
2 succinyl 6 hydroxy 2 4 cyclohexadiene 1 carboxylate synthase | 2-Oxoglutarate + H+ + Isochorismate <-> 2-Succinyl-6-hydroxy-2,4-cyclohexadiene-1-carboxylate + CO2 + Pyruvate | cytosol | 2.2.1.9, 2.5.1.64, 4.1.1.71, 4.1.3.-, 4.2.99.20 | - | -
AMMQLT8_2 | 2-Demethylmenaquinol 8 + S-Adenosyl-L-methionine -> S-Adenosyl-L-homocysteine + 3 H+ + Menaquinone 8 | cytosol | - | - | -
R05611 | All-trans-Heptaprenyl diphosphate + Isopentenyl diphosphate -> All-trans-Octaprenyl diphosphate + Diphosphate | cytosol | - | - | -